One subsystem of Path2Models BMID000000140897, a genome-scale metabolic model of Staphylococcus aureus subsp. aureus USA300_FPR3757: 9 reactions and 10 genes.
The model assigns no subsystems; reactions are grouped by the KEGG pathway of their KEGG reaction, so a group may be only a fragment of its pathway. Arrows are two-way because the pipeline did not curate directions.

reaction | equation | compartment | EC | gene rule | PMID
Acetyl-CoA:acetyl-CoA C-acetyltransferase | CoA + acetoacetyl-CoA(4-) ⇌ 2 acetyl-CoA(4-) | intracellular | 2.3.1.16, 2.3.1.9 | SAUSA300_0355 or SAUSA300_0560 | -
R02670 | 2 H(+) + 2 hydrogen peroxide + 2 superoxide + Cinnavalininate ⇌ 2 3-hydroxyanthranilate + 4 dioxygen | intracellular | 1.11.1.21, 1.11.1.6 | SAUSA300_1232 | -
5-hydroxyindoleacetaldehyde:oxygen oxidoreductase | H(+) + (5-hydroxyindol-3-yl)acetate + hydrogen peroxide ⇌ (5-hydroxyindol-3-yl)acetaldehyde + H2O + dioxygen | intracellular | 1.2.3.1 | SAUSA300_0170 or SAUSA300_1901 or SAUSA300_2076 | -
5-Hydroxyindoleacetaldehyde:NAD+ oxidoreductase | 2 H(+) + NADH(2-) + (5-hydroxyindol-3-yl)acetate ⇌ (5-hydroxyindol-3-yl)acetaldehyde + H2O + NAD(+) | intracellular | 1.2.1.3 | SAUSA300_0170 or SAUSA300_1901 or SAUSA300_2076 | -
(S)-3-Hydroxybutanoyl-CoA:NAD+ oxidoreductase | H(+) + NADH(2-) + acetoacetyl-CoA(4-) ⇌ (S)-3-hydroxybutanoyl-CoA(4-) + NAD(+) | intracellular | 1.1.1.157, 1.1.1.211, 1.1.1.35 | SAUSA300_0226 | -
2-oxoadipate dehydrogenase complex | CoA + 2-oxoadipate(2-) + NAD(+) ⇌ NADH(2-) + CO(2) + glutaryl-CoA(5-) | intracellular | 1.2.1.52, 1.2.4.2, 1.8.1.4, 2.3.1.61 | SAUSA300_1306 | -
Glutaryl-CoA:(acceptor) 2,3-oxidoreductase (decarboxylating) | CO(2) + crotonoyl-CoA(4-) + a reduced electron-transfer flavoprotein ⇌ Electron-transferring flavoprotein + glutaryl-CoA(5-) | intracellular | 1.3.8.6, 1.3.99.7 | SAUSA300_0227 | -
3-(indol-3-yl)pyruvate carboxy-lyase [(2-indol-3-yl)acetaldehyde-forming] | H(+) + 3-(indol-3-yl)pyruvate ⇌ CO(2) + indole-3-acetaldehyde | intracellular | 4.1.1.43, 4.1.1.74 | SAUSA300_0190 | -
Indole-3-acetaldehyde:NAD+ oxidoreductase | H2O + indole-3-acetaldehyde + NAD(+) ⇌ 2 H(+) + NADH(2-) + indole-3-acetate | intracellular | 1.2.1.3 | SAUSA300_0170 or SAUSA300_1901 or SAUSA300_2076 | -

Subsystem: Tryptophan metabolism